# Cardiolipin Biosynthesis CL(i-13:0/a-15:0/a-17:0/i-18:0)[rac] (SMP0364107)

Organism: Homo sapiens
Category: Metabolite Pathway / Metabolic

## Description
Cardiolipin (CL) is an important component of the inner mitochondrial membrane where it constitutes about 20% of the total lipid composition. It is essential for the optimal function of numerous enzymes that are involved in mitochondrial energy metabolism (Wikipedia). Cardiolipin biosynthesis occurs mainly in the mitochondria, but there also exists an alternative synthesis route for CDP-diacylglycerol that takes place in the endoplasmic reticulum. This second route may supplement this pathway. All membrane-localized enzymes are coloured dark green in the image. First, dihydroxyacetone phosphate (or glycerone phosphate) from glycolysis is used by the cytosolic enzyme glycerol-3-phosphate dehydrogenase [NAD(+)] to synthesize sn-glycerol 3-phosphate. Second, the mitochondrial outer membrane enzyme glycerol-3-phosphate acyltransferase esterifies an acyl-group to the sn-1 position of sn-glycerol 3-phosphate to form 1-acyl-sn-glycerol 3-phosphate (lysophosphatidic acid or LPA). Third, the enzyme 1-acyl-sn-glycerol-3-phosphate acyltransferase converts LPA into phosphatidic acid (PA or 1,2-diacyl-sn-glycerol 3-phosphate) by esterifying an acyl-group to the sn-2 position of the glycerol backbone. PA is then transferred to the inner mitochondrial membrane to continue cardiolipin synthesis. Fourth, magnesium-dependent phosphatidate cytidylyltransferase catalyzes the conversion of PA into CDP-diacylglycerol. Fifth, CDP-diacylglycerol--glycerol-3-phosphate 3-phosphatidyltransferase synthesizes phosphatidylglycerophosphate (PGP). Sixth, phosphatidylglycerophosphatase and protein-tyrosine phosphatase dephosphorylates PGP to form phosphatidylglycerol (PG). Last, cardiolipin synthase catalyzes the synthesis of cardiolipin by transferring a phosphatidyl group from a second CDP-diacylglycerol to PG. It requires a divalent metal cation cofactor.

## Reactions among these elements
1. Dihydroxyacetone phosphate + NADH => Glycerol 3-phosphate + NAD; enzyme: Glycerol-3-phosphate dehydrogenase [NAD(+)], cytoplasmic (GPD1)
2. Isotridecanoyl-CoA + Glycerol 3-phosphate => Coenzyme A + LysoPA(i-13:0/0:0); enzyme: Glycerol-3-phosphate acyltransferase (GPAM)
3. LysoPA(i-13:0/0:0) + Anteisopentadecanoyl-CoA => PA(i-13:0/a-15:0) + Coenzyme A; enzyme: 1-Acyl-sn-glycerol-3-phosphate acyltransferase epsilon (AGPAT5)
4. Cytidine triphosphate + PA(i-13:0/a-15:0) => Pyrophosphate + CDP-DG(i-13:0/a-15:0); enzyme: Phosphatidate cytidylyltransferase 2 (CDS2)
5. CDP-DG(i-13:0/a-15:0) + Glycerol 3-phosphate => PGP(i-13:0/a-15:0) + Cytidine monophosphate; enzyme: CDP-diacylglycerol--glycerol-3-phosphate 3-phosphatidyltransferase, mitochondrial (PGS1)

## Proteins
Glycerol-3-phosphate dehydrogenase [NAD(+)], cytoplasmic (GPD1, P21695); 1-Acyl-sn-glycerol-3-phosphate acyltransferase epsilon (AGPAT5, Q9NUQ2); Phosphatidate cytidylyltransferase 2 (CDS2, O95674); CDP-diacylglycerol--glycerol-3-phosphate 3-phosphatidyltransferase, mitochondrial (PGS1, Q32NB8); Phosphatidylglycerophosphatase and protein-tyrosine phosphatase 1 (PTPMT1, Q8WUK0); Cardiolipin synthase (CRLS1, Q9UJA2); Glycerol-3-phosphate acyltransferase

## Genes in the diagram
GPAM

## Metabolites
Anteisopentadecanoyl-CoA; CDP-DG(a-17:0/i-18:0); CDP-DG(i-13:0/a-15:0); Coenzyme A; Cytidine monophosphate; Cytidine triphosphate; Dihydroxyacetone phosphate; Glycerol 3-phosphate; Hydrogen Ion; Isotridecanoyl-CoA; LysoPA(i-13:0/0:0); NAD; NADH; PA(i-13:0/a-15:0); PG(16:0/16:0); PGP(i-13:0/a-15:0); Phosphate; Pyrophosphate; Water

## References
PMID 16678169, PMID 21173190, PMID 22409430, PMID 16460752, PMID 24549054, PMID 7772607, PMID 14702039, PMID 17974005